Path2Models BMID000000142839: Valine, leucine and isoleucine degradation
Organism: Bacillus amyloliquefaciens Y2
23 reactions and 25 genes.
The model assigns no subsystems; reactions are grouped by the KEGG pathway of their KEGG reaction, so a group may be only a fragment of its pathway. Arrows are two-way because the pipeline did not curate directions.

reaction | equation | compartment | EC | gene rule | PMID
succinyl-CoA:acetoacetate CoA-transferase | acetoacetate + succinyl-CoA(5-) ⇌ acetoacetyl-CoA(4-) + succinate(2-) | intracellular | 2.8.3.5 | MUS_2173 or MUS_2174 | -
Acetyl-CoA:acetyl-CoA C-acetyltransferase | CoA + acetoacetyl-CoA(4-) ⇌ 2 acetyl-CoA(4-) | intracellular | 2.3.1.16, 2.3.1.9 | MUS_1086 or MUS_2707 | -
(S)-3-hydroxy-3-methylglutaryl-CoA acetoacetate-lyase (acetyl-CoA-forming) | acetoacetate + acetyl-CoA(4-) ⇌ (3S)-3-hydroxy-3-methylglutaryl-CoA(5-) | intracellular | 4.1.3.4 | MUS_2189 | -
R07599 | 2 H(+) + 3-methyl-2-oxobutanoate + Thiamine diphosphate ⇌ CO(2) + 2-Methyl-1-hydroxypropyl-TPP | intracellular | 1.2.4.4 | MUS_2694 or MUS_2695 | -
R07600 | H(+) + [Dihydrolipoyllysine-residue (2-methylpropanoyl)transferase] S-(2-methylpropanoyl)dihydrolipoyllysine + Thiamine diphosphate ⇌ 2-Methyl-1-hydroxypropyl-TPP + Enzyme N6-(lipoyl)lysine | intracellular | 1.2.4.4 | MUS_2694 or MUS_2695 | -
enzyme N6-(dihydrolipoyl)lysine:NAD+ oxidoreductase | H(+) + NADH(2-) + Enzyme N6-(lipoyl)lysine ⇌ dihydrolipoylprotein + NAD(+) | intracellular | 1.8.1.4 | MUS_0838 or MUS_1556 or MUS_2696 or MUS_2286 or MUS_2287 or MUS_2693 or MUS_2694 or MUS_2695 or MUS_0835 or MUS_0836 or MUS_0837 or MUS_1553 or MUS_1554 or MUS_1555 | -
(S)-2-methylbutanoyl-CoA:enzyme N6-(dihydrolipoyl)lysine S-(2-methylbutanoyl)transferase | dihydrolipoylprotein + 2-methylbutanoyl-CoA ⇌ CoA + [Dihydrolipoyllysine-residue (2-methylpropanoyl)transferase] S-(2-methylbutanoyl)dihydrolipoyllysine | intracellular | 2.3.1.168 | MUS_2693 or MUS_0838 or MUS_1556 or MUS_2694 or MUS_2695 or MUS_2696 | -
R07604 | H(+) + [Dihydrolipoyllysine-residue (2-methylpropanoyl)transferase] S-(2-methylbutanoyl)dihydrolipoyllysine + Thiamine diphosphate ⇌ 2-Methyl-1-hydroxybutyl-TPP + Enzyme N6-(lipoyl)lysine | intracellular | 1.2.4.4 | MUS_2694 or MUS_2695 or MUS_0838 or MUS_1556 or MUS_2693 or MUS_2696 | -
R07603 | 2 H(+) + (S)-3-methyl-2-oxovalerate + Thiamine diphosphate ⇌ CO(2) + 2-Methyl-1-hydroxybutyl-TPP | intracellular | 1.2.4.4 | MUS_2694 or MUS_2695 or MUS_0838 or MUS_1556 or MUS_2693 or MUS_2696 | -
(S)-Methylmalonate semialdehyde:NAD+ oxidoreductase (CoA-propanoylating) | CoA + NAD(+) + (S)-methylmalonate semialdehyde ⇌ NADH(2-) + CO(2) + propionyl-CoA(4-) | intracellular | 1.2.1.27 | MUS_4367 | -
R07601 | 2 H(+) + 4-methyl-2-oxopentanoate + Thiamine diphosphate ⇌ CO(2) + 3-Methyl-1-hydroxybutyl-TPP | intracellular | 1.2.4.4 | MUS_2694 or MUS_2695 | -
R07602 | H(+) + [Dihydrolipoyllysine-residue (2-methylpropanoyl)transferase] S-(3-methylbutanoyl)dihydrolipoyllysine + Thiamine diphosphate ⇌ 3-Methyl-1-hydroxybutyl-TPP + Enzyme N6-(lipoyl)lysine | intracellular | 1.2.4.4 | MUS_2694 or MUS_2695 | -
(3R)-beta-leucine:NAD+ oxidoreductase(deaminating) | H2O + (3R)-beta-leucine zwitterion + NAD(+) ⇌ H(+) + NADH(2-) + NH4(+) + 3-oxo-4-methylpentanoate | intracellular | 1.4.1.9 | MUS_2698 | -
L-leucine:NAD+ oxidoreductase (deaminating) | H(+) + NADH(2-) + NH4(+) + 4-methyl-2-oxopentanoate ⇌ L-leucine zwitterion + H2O + NAD(+) | intracellular | 1.4.1.9 | MUS_2698 or MUS_0235 or MUS_4248 | -
L-Leucine:2-oxoglutarate aminotransferase | 4-methyl-2-oxopentanoate + L-glutamate ⇌ L-leucine zwitterion + 2-oxoglutarate | intracellular | 2.6.1.42, 2.6.1.6, 2.6.1.67 | MUS_0235 or MUS_4248 or MUS_2698 | -
L-Valine:2-oxoglutarate aminotransferase | 3-methyl-2-oxobutanoate + L-glutamate ⇌ L-valine zwitterion + 2-oxoglutarate | intracellular | 2.6.1.42, 2.6.1.6 | MUS_0235 or MUS_4248 or MUS_2698 | -
L-Isoleucine:2-oxoglutarate aminotransferase | 2-oxoglutarate + L-isoleucine zwitterion ⇌ (S)-3-methyl-2-oxovalerate + L-glutamate | intracellular | 2.6.1.42, 2.6.1.67 | MUS_0235 or MUS_4248 or MUS_2698 | -
L-Isoleucine:oxygen oxidoreductase (deaminating) | H2O + L-isoleucine zwitterion + dioxygen ⇌ NH4(+) + hydrogen peroxide + (S)-3-methyl-2-oxovalerate | intracellular | 1.4.3.2 | MUS_0235 or MUS_4248 | -
L-Valine:NAD+ oxidoreductase(deaminating) | H(+) + NADH(2-) + NH4(+) + 3-methyl-2-oxobutanoate ⇌ L-valine zwitterion + H2O + NAD(+) | intracellular | 1.4.1.23, 1.4.1.9 | MUS_2698 or MUS_0235 or MUS_4248 | -
L-3-amino-isobutanoate:2-oxoglutarate aminotransferase | 2-oxoglutarate + (S)-3-aminoisobutyric acid zwitterion ⇌ L-glutamate + (S)-methylmalonate semialdehyde | intracellular | 2.6.1.22 | MUS_0378 | -
2-methylpropanoyl-CoA:enzyme N6-(dihydrolipoyl)lysine S-(2-methylpropanoyl)transferase | dihydrolipoylprotein + isobutyryl-CoA ⇌ CoA + [Dihydrolipoyllysine-residue (2-methylpropanoyl)transferase] S-(2-methylpropanoyl)dihydrolipoyllysine | intracellular | 2.3.1.168 | MUS_2693 | -
3-methylbutanoyl-CoA:enzyme N6-(dihydrolipoyl)lysine S-(3-methylbutanoyl)transferase | dihydrolipoylprotein + isovaleryl-CoA ⇌ CoA + [Dihydrolipoyllysine-residue (2-methylpropanoyl)transferase] S-(3-methylbutanoyl)dihydrolipoyllysine | intracellular | 2.3.1.168 | MUS_2693 | -
Methylmalonyl-CoA epimerase | (R)-methylmalonyl-CoA(5-) ⇌ (S)-methylmalonyl-CoA(5-) | intracellular | 5.1.99.1 | MUS_2685 | -

Genes: MUS_0838, MUS_1556, MUS_2696, MUS_2286, MUS_2287, MUS_2693, MUS_2694, MUS_2695, MUS_0835, MUS_0836, MUS_0837, MUS_1553, MUS_1554, MUS_1555, MUS_1086, MUS_2707, MUS_2189, MUS_2173, MUS_2174, MUS_2698, MUS_0235, MUS_4248, MUS_2685, MUS_4367, MUS_0378